One subsystem of Actinobacillus pleuropneumoniae L20 (Tharos-ux/miscoto_tp), a genome-scale metabolic model of Actinobacillus pleuropneumoniae serovar 5b str. L20: 20 reactions and 6 genes.

1. acetyl-CoA C-acyltransferase (butanoyl-CoA) (r), EC 2.3.1.16
   Acetyl-CoA + Butanoyl-CoA ⇌ CoA + 3-Oxohexanoyl-CoA  (cytosol)
   Genes: g.1403.peg.2051 or g.1403.peg.2051

2. acetyl-CoA C-acyltransferase (hexanoyl-CoA) (r), EC 2.3.1.16
   Acetyl-CoA + Hexanoyl-CoA (n-C6:0CoA) ⇌ CoA + 3-Oxooctanoyl-CoA  (cytosol)
   Genes: g.1403.peg.2051

3. acetyl-CoA C-acyltransferase (octanoyl-CoA) (r), EC 2.3.1.16
   Acetyl-CoA + Octanoyl-CoA (n-C8:0CoA) ⇌ CoA + 3-Oxodecanoyl-CoA  (cytosol)
   Genes: g.1403.peg.2051

4. acetyl-CoA C-acyltransferase (decanoyl-CoA) (r), EC 2.3.1.16
   Acetyl-CoA + Decanoyl-CoA (n-C10:0CoA) ⇌ CoA + 3-Oxododecanoyl-CoA  (cytosol)
   Genes: g.1403.peg.2051

5. acetyl-CoA C-acyltransferase (dodecanoyl-CoA) (r), EC 2.3.1.16
   Acetyl-CoA + Dodecanoyl-CoA (n-C12:0CoA) ⇌ CoA + 3-Oxotetradecanoyl-CoA  (cytosol)
   Genes: g.1403.peg.2051

6. fatty-acyl-ACP hydrolase, EC 3.1.2.21
   H2O + Octanoyl-ACP (n-C8:0ACP) → H+ + acyl carrier protein + octanoate (n-C8:0)  (cytosol)
   Genes: g.1403.peg.46

7. Acetyl-CoA ACP transacylase, EC 2.3.1.38
   acyl carrier protein + Acetyl-CoA ⇌ CoA + Acetyl-ACP  (cytosol)
   Genes: g.1403.peg.944

8. Malonyl-CoA-ACP transacylase, EC 2.3.1.85
   acyl carrier protein + Malonyl-CoA ⇌ CoA + Malonyl-[acyl-carrier protein]  (cytosol)
   Genes: g.1403.peg.1034

9. fatty-acid--CoA ligase (tetradecanoate), EC 6.2.1.3
   ATP + CoA + tetradecanoate (n-C14:0) ⇌ AMP + Diphosphate + Tetradecanoyl-CoA (n-C14:0CoA)  (cytosol)
   Genes: g.1403.peg.1155 or g.1403.peg.857

10. acetyl-CoA C-acyltransferase (tetradecanoyl-CoA) (r), EC 2.3.1.16
   Acetyl-CoA + Tetradecanoyl-CoA (n-C14:0CoA) ⇌ CoA + 3-oxopalmitoyl-CoA(4-)  (cytosol)
   Genes: g.1403.peg.2051

11. fatty-acid--CoA ligase (hexadecanoate), EC 6.2.1.3
   ATP + CoA + Hexadecanoate (n-C16:0) ⇌ AMP + Diphosphate + Palmitoyl-CoA (n-C16:0CoA)  (cytosol)
   Genes: g.1403.peg.857 or g.1403.peg.1155

12. fatty-acid--CoA ligase (hexadecenoate), EC 3.1.2.14
   ATP + CoA + Hexadecenoate (n-C16:1) ⇌ AMP + Diphosphate + Hexadecenoyl-CoA (n-C16:1CoA)  (cytosol)
   Genes: g.1403.peg.1155 or g.1403.peg.857

13. fatty-acid--CoA ligase (octadecanoate), EC 6.2.1.3
   ATP + CoA + octadecanoate (n-C18:0) ⇌ AMP + Diphosphate + Stearoyl-CoA (n-C18:0CoA)  (cytosol)
   Genes: g.1403.peg.1155 or g.1403.peg.857

14. fatty-acid--CoA ligase (octadecenoate), EC 6.2.1.3
   ATP + CoA + octadecenoate (n-C18:1) ⇌ AMP + Diphosphate + Octadecenoyl-CoA (n-C18:1CoA)  (cytosol)
   Genes: g.1403.peg.857 or g.1403.peg.1155

15. fatty-acid--CoA ligase (ANTEISO15), EC 6.2.1.3
   ATP + CoA + Fatty acid (Anteiso-C15:0) ⇌ AMP + Diphosphate + fa4coa,Anteiso-C15:0 CoA Anteisopentadecanoyl-CoA  (cytosol)
   Genes: g.1403.peg.857 or g.1403.peg.1155

16. fatty-acid--CoA ligase (ANTEISO17), EC 6.2.1.3
   ATP + CoA + Fatty acid (Anteiso-C17:0) ⇌ AMP + Diphosphate + fa12coa,Anteiso-C17:0 CoA Anteisoheptadecanoyl-CoA  (cytosol)
   Genes: g.1403.peg.1155 or g.1403.peg.857

17. fatty-acid--CoA ligase (ISO14), EC 6.2.1.3
   ATP + CoA + Fatty acid (Iso-C14:0) ⇌ AMP + Diphosphate + fa1coa,Iso-C14:0 CoA Isotetradecanoyl-CoA  (cytosol)
   Genes: g.1403.peg.857 or g.1403.peg.1155

18. fatty-acid--CoA ligase (ISO15), EC 6.2.1.3
   ATP + CoA + Fatty acid (Iso-C15:0) ⇌ AMP + Diphosphate + fa3coa,Iso-C15:0 CoA Isopentadecanoyl-CoA  (cytosol)
   Genes: g.1403.peg.857 or g.1403.peg.1155

19. fatty-acid--CoA ligase (ISO16), EC 6.2.1.3
   ATP + CoA + Fatty acid (iso-C16:0) ⇌ AMP + Diphosphate + fa6coa,Iso-C16:0 CoA Isohexadecanoyl-CoA  (cytosol)
   Genes: g.1403.peg.857 or g.1403.peg.1155

20. fatty-acid--CoA ligase (ISO17), EC 6.2.1.3
   ATP + CoA + Fatty acid (Iso-C17:0) ⇌ AMP + Diphosphate + fa11coa, Iso-C17:0 CoA Isoheptadecanoyl-CoA  (cytosol)
   Genes: g.1403.peg.857 or g.1403.peg.1155

Subsystem: Fatty acid oxidation